A KEGG organism pathway
Organism: Anaplasma phagocytophilum Dog2 (Prokaryotes > Bacteria > Alphaproteobacteria > Anaplasma)
The steps and any description are KEGG's general ones. This genome's genes are matched to them by orthology.

## Reaction sequence 1
1. UMP <=> UDP. ATP + UMP <=> ADP + UDP (R00158, EC 2.7.4.22). Catalysed by uridylate kinase: pyrH (YYY_00565).
2. UDP <=> UTP. ATP + UDP <=> ADP + UTP (R00156, EC 2.7.4.6). Catalysed by nucleoside-diphosphate kinase: ndk (YYY_05695).
3. UTP => CTP. ATP + UTP + Ammonia <=> ADP + Orthophosphate + CTP (R00571, EC 6.3.4.2). Catalysed by CTP synthase: pyrG (YYY_00175). Alternatively: ATP + UTP + L-Glutamine + H2O <=> ADP + Orthophosphate + CTP + L-Glutamate (R00573, EC 6.3.4.2). Catalysed by CTP synthase: pyrG.
4. CTP <=> CDP. ATP + CDP <=> ADP + CTP (R00570, EC 2.7.4.6). Catalysed by nucleoside-diphosphate kinase: ndk.

## Reaction sequence 2
1. Pimeloyl-[acyl-carrier protein] => 8-Amino-7-oxononanoate. Pimeloyl-[acyl-carrier protein] + L-Alanine <=> 8-Amino-7-oxononanoate + Acyl-carrier protein + CO2 (R10124, EC 2.3.1.47). Catalysed by 8-amino-7-oxononanoate synthase: YYY_04690.
2. New starting compound: Pimeloyl-CoA => 8-Amino-7-oxononanoate. Pimeloyl-CoA + L-Alanine <=> 8-Amino-7-oxononanoate + CoA + CO2 (R03210, EC 2.3.1.47). Catalysed by 8-amino-7-oxononanoate synthase: YYY_04690.
3. 8-Amino-7-oxononanoate => 7,8-Diaminononanoate. S-Adenosyl-L-methionine + 8-Amino-7-oxononanoate <=> S-Adenosyl-4-methylthio-2-oxobutanoate + 7,8-Diaminononanoate (R03231, EC 2.6.1.62). Catalysed by adenosylmethionine---8-amino-7-oxononanoate aminotransferase: YYY_02390.
4. 7,8-Diaminononanoate => Dethiobiotin. ATP + 7,8-Diaminononanoate + CO2 <=> ADP + Orthophosphate + Dethiobiotin (R03182, EC 6.3.3.3). Catalysed by dethiobiotin synthetase: YYY_05745.
5. Dethiobiotin => Biotin. Dethiobiotin + Sulfur donor + 2 S-Adenosyl-L-methionine + 2 e- + 2 H+ <=> Biotin + 2 L-Methionine + 2 5'-Deoxyadenosine (R01078, EC 2.8.1.6). Catalysed by biotin synthase: YYY_01055.

## Reaction sequence 3
1. IMP => N6-(1,2-Dicarboxyethyl)-AMP. GTP + IMP + L-Aspartate <=> GDP + Orthophosphate + N6-(1,2-Dicarboxyethyl)-AMP (R01135, EC 6.3.4.4). Catalysed by adenylosuccinate synthase: YYY_01615.
2. N6-(1,2-Dicarboxyethyl)-AMP => AMP. N6-(1,2-Dicarboxyethyl)-AMP <=> Fumarate + AMP (R01083, EC 4.3.2.2). Catalysed by adenylosuccinate lyase: YYY_03990.
3. AMP => ADP. ATP + AMP <=> 2 ADP (R00127, EC 2.7.4.3). Catalysed by adenylate kinase: YYY_01445.
4. ADP => ATP. ATP + NDP <=> ADP + Nucleoside triphosphate (R00331, EC 2.7.4.6). Catalysed by nucleoside-diphosphate kinase: ndk.

## Reaction sequence 4
1. Octanoyl-[acp] => [Lipoyl-carrier protein E2]-N6-octanoyl-L-lysine. Octanoyl-[acp] + Lipoyl-carrier protein E2 <=> [Lipoyl-carrier protein E2]-N6-octanoyl-L-lysine + Acyl-carrier protein (R12427, EC 2.3.1.181). Catalysed by lipoyl(octanoyl) transferase: YYY_01180.
2. [Lipoyl-carrier protein E2]-N6-octanoyl-L-lysine => Enzyme N6-(dihydrolipoyl)lysine. [Lipoyl-carrier protein E2]-N6-octanoyl-L-lysine + [Fe-S] cluster scaffold protein carrying a [4Fe-4S]2+ cluster + 2 S-Adenosyl-L-methionine + 2 Reduced [2Fe-2S] ferredoxin + 8 H+ <=> Enzyme N6-(dihydrolipoyl)lysine + [Fe-S] cluster scaffold protein + 2 Hydrogen sulfide + 4 Fe2+ + 2 L-Methionine + 2 5'-Deoxyadenosine + 2 Oxidized [2Fe-2S] ferredoxin (R12423, EC 2.8.1.8). Catalysed by lipoyl synthase: YYY_01785.
3. From the substrate of step 1: Octanoyl-[acp] => [Glycine cleavage system H]-N6-octanoyl-L-lysine. Octanoyl-[acp] + Glycine cleavage system H <=> [Glycine cleavage system H]-N6-octanoyl-L-lysine + Acyl-carrier protein (R12428, EC 2.3.1.181). Catalysed by lipoyl(octanoyl) transferase: YYY_01180.
4. [Glycine cleavage system H]-N6-octanoyl-L-lysine => Dihydrolipoylprotein. [Glycine cleavage system H]-N6-octanoyl-L-lysine + [Fe-S] cluster scaffold protein carrying a [4Fe-4S]2+ cluster + 2 S-Adenosyl-L-methionine + 2 Reduced [2Fe-2S] ferredoxin + 8 H+ <=> Dihydrolipoylprotein + [Fe-S] cluster scaffold protein + 2 Hydrogen sulfide + 4 Fe2+ + 2 L-Methionine + 2 5'-Deoxyadenosine + 2 Oxidized [2Fe-2S] ferredoxin (R12424, EC 2.8.1.8). Catalysed by lipoyl synthase: YYY_01785.

## Reaction sequence 5
1. L-Glutamate => gamma-L-Glutamyl-L-cysteine. ATP + L-Glutamate + L-Cysteine <=> ADP + Orthophosphate + gamma-L-Glutamyl-L-cysteine (R00894, EC 6.3.2.2). Catalysed by glutamate---cysteine ligase: YYY_05760.
2. gamma-L-Glutamyl-L-cysteine => Glutathione. ATP + gamma-L-Glutamyl-L-cysteine + Glycine <=> ADP + Orthophosphate + Glutathione (R00497, EC 6.3.2.3). Catalysed by glutathione synthase: YYY_00935.

## Reaction sequence 6 (genes listed for only part of it)
1. Malonyl-[acyl-carrier protein] => Malonyl-[acp] methyl ester. S-Adenosyl-L-methionine + Malonyl-[acyl-carrier protein] <=> S-Adenosyl-L-homocysteine + Malonyl-[acp] methyl ester (R09543, EC 2.1.1.197). Catalysed by malonyl-CoA O-methyltransferase: YYY_00120.
2. Malonyl-[acp] methyl ester => 3-Ketoglutaryl-[acp] methyl ester. Malonyl-[acp] methyl ester + Malonyl-[acyl-carrier protein] <=> 3-Ketoglutaryl-[acp] methyl ester + CO2 + Acyl-carrier protein (R10115, EC 2.3.1.179). Catalysed by 3-oxoacyl-[acyl-carrier-protein] synthase II: YYY_04280.
3. 3-Ketoglutaryl-[acp] methyl ester => 3-Hydroxyglutaryl-[acp] methyl ester. 3-Ketoglutaryl-[acp] methyl ester + NADPH + H+ <=> 3-Hydroxyglutaryl-[acp] methyl ester + NADP+ (R10116, EC 1.1.1.100). Catalysed by 3-oxoacyl-[acyl-carrier protein] reductase: YYY_03165.
4. 3-Hydroxyglutaryl-[acp] methyl ester => Enoylglutaryl-[acp] methyl ester. 3-Hydroxyglutaryl-[acp] methyl ester <=> Enoylglutaryl-[acp] methyl ester + H2O (R10117, EC 4.2.1.59). Catalysed by 3-hydroxyacyl-[acyl-carrier-protein] dehydratase: YYY_05645.
5. Enoylglutaryl-[acp] methyl ester => Glutaryl-[acp] methyl ester. Enoylglutaryl-[acp] methyl ester + NADPH + H+ <=> Glutaryl-[acp] methyl ester + NADP+ (R10118, EC 1.3.1.10). Catalysed by enoyl-[acyl-carrier protein] reductase I: YYY_02345.
6. Glutaryl-[acp] methyl ester => 3-Ketopimeloyl-[acp] methyl ester. Glutaryl-[acp] methyl ester + Malonyl-[acyl-carrier protein] <=> 3-Ketopimeloyl-[acp] methyl ester + CO2 + Acyl-carrier protein (R10119, EC 2.3.1.179). Catalysed by 3-oxoacyl-[acyl-carrier-protein] synthase II: YYY_04280.
7. 3-Ketopimeloyl-[acp] methyl ester => 3-Hydroxypimeloyl-[acp] methyl ester. 3-Ketopimeloyl-[acp] methyl ester + NADPH + H+ <=> 3-Hydroxypimeloyl-[acp] methyl ester + NADP+ (R10120, EC 1.1.1.100). Catalysed by 3-oxoacyl-[acyl-carrier protein] reductase: YYY_03165.
8. 3-Hydroxypimeloyl-[acp] methyl ester => Enoylpimeloyl-[acp] methyl ester. 3-Hydroxypimeloyl-[acp] methyl ester <=> Enoylpimeloyl-[acp] methyl ester + H2O (R10121, EC 4.2.1.59). Catalysed by 3-hydroxyacyl-[acyl-carrier-protein] dehydratase: YYY_05645.
9. Enoylpimeloyl-[acp] methyl ester => Pimeloyl-[acyl-carrier protein] methyl ester. Enoylpimeloyl-[acp] methyl ester + NADPH + H+ <=> Pimeloyl-[acyl-carrier protein] methyl ester + NADP+ (R10122, EC 1.3.1.10). Catalysed by enoyl-[acyl-carrier protein] reductase I: YYY_02345.
10. Pimeloyl-[acyl-carrier protein] methyl ester => Pimeloyl-[acyl-carrier protein]. Reaction R09725. No gene is listed for this step.

## Reaction sequence 7 (genes listed for only part of it)
1. GTP => 2,5-Diamino-6-(5-phospho-D-ribosylamino)pyrimidin-4(3H)-one. GTP + 4 H2O <=> Formate + 2,5-Diamino-6-(5-phospho-D-ribosylamino)pyrimidin-4(3H)-one + 2 Orthophosphate (R00425, EC 3.5.4.25). Catalysed by GTP cyclohydrolase II: YYY_06180.
2. 2,5-Diamino-6-(5-phospho-D-ribosylamino)pyrimidin-4(3H)-one => 5-Amino-6-(5'-phosphoribosylamino)uracil. 2,5-Diamino-6-(5-phospho-D-ribosylamino)pyrimidin-4(3H)-one + H2O <=> 5-Amino-6-(5'-phosphoribosylamino)uracil + Ammonia (R03459, EC 3.5.4.26). Catalysed by diaminohydroxyphosphoribosylaminopyrimidine deaminase / 5-amino-6-(5-phosphoribosylamino)uracil reductase: YYY_00170.
3. 5-Amino-6-(5'-phosphoribosylamino)uracil => 5-Amino-6-(5'-phospho-D-ribitylamino)uracil. 5-Amino-6-(5'-phospho-D-ribitylamino)uracil + NADP+ <=> 5-Amino-6-(5'-phosphoribosylamino)uracil + NADPH + H+ (R03458, EC 1.1.1.193). Catalysed by diaminohydroxyphosphoribosylaminopyrimidine deaminase / 5-amino-6-(5-phosphoribosylamino)uracil reductase: YYY_00170.
4. 5-Amino-6-(5'-phospho-D-ribitylamino)uracil => 5-Amino-6-(1-D-ribitylamino)uracil. Reaction R07280. No gene is listed for this step.
5. New starting compound: D-Ribulose 5-phosphate => L-3,4-Dihydroxybutan-2-one 4-phosphate. D-Ribulose 5-phosphate <=> L-3,4-Dihydroxybutan-2-one 4-phosphate + Formate (R07281, EC 4.1.99.12). Catalysed by 3,4-dihydroxy 2-butanone 4-phosphate synthase: YYY_06250.
6. 5-Amino-6-(1-D-ribitylamino)uracil + L-3,4-Dihydroxybutan-2-one 4-phosphate => 6,7-Dimethyl-8-(D-ribityl)lumazine. 5-Amino-6-(1-D-ribitylamino)uracil + L-3,4-Dihydroxybutan-2-one 4-phosphate <=> 6,7-Dimethyl-8-(D-ribityl)lumazine + 2 H2O + Orthophosphate (R04457, EC 2.5.1.78). Catalysed by 6,7-dimethyl-8-ribityllumazine synthase: YYY_02615.
7. 6,7-Dimethyl-8-(D-ribityl)lumazine => Riboflavin. 2 6,7-Dimethyl-8-(D-ribityl)lumazine <=> Riboflavin + 5-Amino-6-(1-D-ribitylamino)uracil (R00066, EC 2.5.1.9). Catalysed by riboflavin synthase: YYY_00525.
8. Riboflavin => FMN. ATP + Riboflavin <=> ADP + FMN (R00549, EC 2.7.1.26). Catalysed by riboflavin kinase / FMN adenylyltransferase: YYY_05425.
9. FMN => FAD. ATP + FMN <=> Diphosphate + FAD (R00161, EC 2.7.7.2). Catalysed by riboflavin kinase / FMN adenylyltransferase: YYY_05425.

## Reaction sequence 8 (genes listed for only part of it)
1. L-Glutamate => L-Glutamyl-tRNA(Glu). tRNA(Glu) + L-Glutamate + ATP <=> L-Glutamyl-tRNA(Glu) + Diphosphate + AMP (R05578, EC 6.1.1.17). Catalysed by glutamyl-tRNA synthetase: YYY_00350, YYY_02030.
2. L-Glutamyl-tRNA(Glu) => (S)-4-Amino-5-oxopentanoate. Reaction R04109. No gene is listed for this step.
3. (S)-4-Amino-5-oxopentanoate => 5-Aminolevulinate. Reaction R02272. No gene is listed for this step.
4. 5-Aminolevulinate => Porphobilinogen. 2 5-Aminolevulinate <=> Porphobilinogen + 2 H2O (R00036, EC 4.2.1.24). Catalysed by porphobilinogen synthase: YYY_03930.
5. Porphobilinogen => Hydroxymethylbilane. 4 Porphobilinogen + H2O <=> Hydroxymethylbilane + 4 Ammonia (R00084, EC 2.5.1.61). Catalysed by hydroxymethylbilane synthase: YYY_03505.
6. Hydroxymethylbilane => Uroporphyrinogen III. Hydroxymethylbilane <=> Uroporphyrinogen III + H2O (R03165, EC 4.2.1.75). Catalysed by uroporphyrinogen-III synthase: YYY_01720.
7. Uroporphyrinogen III => Coproporphyrinogen III. Uroporphyrinogen III <=> Coproporphyrinogen III + 4 CO2 (R03197, EC 4.1.1.37). Catalysed by uroporphyrinogen decarboxylase: YYY_00100.
8. Coproporphyrinogen III => Protoporphyrinogen IX. Coproporphyrinogen III + Oxygen <=> Protoporphyrinogen IX + 2 CO2 + 2 H2O (R03220, EC 1.3.3.3). Catalysed by coproporphyrinogen III oxidase: YYY_02095.
9. Protoporphyrinogen IX => Protoporphyrin. Protoporphyrinogen IX + 3 Acceptor <=> Protoporphyrin + 3 Reduced acceptor (R12605, EC 1.3.99.-). Catalysed by protoporphyrinogen IX oxidase: YYY_06120.
10. Protoporphyrin => Heme. Protoporphyrin + Fe2+ <=> Heme + 2 H+ (R00310, EC 4.98.1.1). Catalysed by protoporphyrin/coproporphyrin ferrochelatase: YYY_01265.

## Reaction sequence 9 (genes listed for only part of it)
1. Chorismate <=> 4-Hydroxybenzoate. Reaction R01302. No gene is listed for this step.
2. 4-Hydroxybenzoate + all-trans-Polyprenyl diphosphate => 4-Hydroxy-3-polyprenylbenzoate. all-trans-Polyprenyl diphosphate + 4-Hydroxybenzoate <=> 4-Hydroxy-3-polyprenylbenzoate + Diphosphate (R05000, EC 2.5.1.39). Catalysed by 4-hydroxybenzoate polyprenyltransferase: YYY_01495.
3. 4-Hydroxy-3-polyprenylbenzoate => 2-Polyprenylphenol. 2-Polyprenylphenol + CO2 <=> 4-Hydroxy-3-polyprenylbenzoate (R04985, EC 4.1.1.98). Catalysed by 4-hydroxy-3-polyprenylbenzoate decarboxylase: YYY_06375; flavin prenyltransferase: YYY_03520.
4. 2-Polyprenylphenol => 2-Polyprenyl-6-hydroxyphenol. Reaction R08768. No gene is listed for this step.
5. 2-Polyprenyl-6-hydroxyphenol => 2-Polyprenyl-6-methoxyphenol. 2-Polyprenyl-6-hydroxyphenol + S-Adenosyl-L-methionine <=> 2-Polyprenyl-6-methoxyphenol + S-Adenosyl-L-homocysteine (R08769, EC 2.1.1.222). Catalysed by 2-polyprenyl-6-hydroxyphenyl methylase / 3-demethylubiquinone-9 3-methyltransferase: YYY_02880.
6. 2-Polyprenyl-6-methoxyphenol => 2-Methoxy-6-all-trans-polyprenyl-1,4-benzoquinol. 2-Polyprenyl-6-methoxyphenol + Oxygen <=> 2-Methoxy-6-all-trans-polyprenyl-1,4-benzoquinol + H2O (R12658, EC 1.14.13.-). Catalysed by 2-octaprenyl-6-methoxyphenol hydroxylase: YYY_00050.
7. 2-Methoxy-6-all-trans-polyprenyl-1,4-benzoquinol => 5-Methoxy-2-methyl-3-(all-trans-polyprenyl)benzene-1,4-diol. S-Adenosyl-L-methionine + 2-Methoxy-6-all-trans-polyprenyl-1,4-benzoquinol <=> S-Adenosyl-L-homocysteine + 5-Methoxy-2-methyl-3-(all-trans-polyprenyl)benzene-1,4-diol (R09737, EC 2.1.1.201). Catalysed by demethylmenaquinone methyltransferase / 2-methoxy-6-polyprenyl-1,4-benzoquinol methylase: YYY_04960.
8. 5-Methoxy-2-methyl-3-(all-trans-polyprenyl)benzene-1,4-diol => 3-Demethylubiquinol. 5-Methoxy-2-methyl-3-(all-trans-polyprenyl)benzene-1,4-diol + Reduced acceptor + Oxygen <=> 3-Demethylubiquinol + Acceptor + H2O (R12067, EC 1.14.99.60). Catalysed by 3-demethoxyubiquinol 3-hydroxylase: YYY_04170.
9. 3-Demethylubiquinol => Ubiquinol. S-Adenosyl-L-methionine + 3-Demethylubiquinol <=> S-Adenosyl-L-homocysteine + Ubiquinol (R12657, EC 2.1.1.64). Catalysed by 2-polyprenyl-6-hydroxyphenyl methylase / 3-demethylubiquinone-9 3-methyltransferase: YYY_02880.

## Reaction sequence 10
1. L-Glutamine => Carbamoyl phosphate. 2 ATP + L-Glutamine + HCO3- + H2O <=> 2 ADP + Orthophosphate + L-Glutamate + Carbamoyl phosphate (R00575, EC 6.3.5.5). Catalysed by carbamoyl-phosphate synthase large subunit: YYY_01205; carbamoyl-phosphate synthase small subunit: YYY_01870.
2. Carbamoyl phosphate => N-Carbamoyl-L-aspartate. Carbamoyl phosphate + L-Aspartate <=> Orthophosphate + N-Carbamoyl-L-aspartate (R01397, EC 2.1.3.2). Catalysed by aspartate carbamoyltransferase catalytic subunit: YYY_02475.
3. N-Carbamoyl-L-aspartate => (S)-Dihydroorotate. (S)-Dihydroorotate + H2O <=> N-Carbamoyl-L-aspartate (R01993, EC 3.5.2.3). Catalysed by dihydroorotase: YYY_01185.
4. (S)-Dihydroorotate => Orotate. (S)-Dihydroorotate + Quinone <=> Orotate + Hydroquinone (R01868, EC 1.3.5.2). Catalysed by dihydroorotate dehydrogenase: YYY_04670.
5. Orotate + 5-Phospho-alpha-D-ribose 1-diphosphate => Orotidine 5'-phosphate. Orotidine 5'-phosphate + Diphosphate <=> Orotate + 5-Phospho-alpha-D-ribose 1-diphosphate (R01870, EC 2.4.2.10). Catalysed by orotate phosphoribosyltransferase: YYY_05485.
6. Orotidine 5'-phosphate => UMP. Orotidine 5'-phosphate <=> UMP + CO2 (R00965, EC 4.1.1.23). Catalysed by orotidine-5'-phosphate decarboxylase: YYY_02565.

## Reaction sequence 11 (genes listed for only part of it)
1. Sulfur-carrier protein => Adenylyl-[sulfur-carrier protein]. Reaction R07459. No gene is listed for this step.
2. Adenylyl-[sulfur-carrier protein] => Thiocarboxy-[sulfur-carrier protein]. Reaction R07461. No gene is listed for this step.
3. New starting compound: Glycine => Iminoglycine. Glycine + Oxygen <=> Iminoglycine + Hydrogen peroxide (R07463, EC 1.4.3.19). Catalysed by glycine oxidase: YYY_01560.
4. 1-Deoxy-D-xylulose 5-phosphate + Iminoglycine + Thiocarboxy-[sulfur-carrier protein] => 2-[(2R,5Z)-2-Carboxy-4-methylthiazol-5(2H)-ylidene]ethyl phosphate. 1-Deoxy-D-xylulose 5-phosphate + Iminoglycine + Thiocarboxy-[sulfur-carrier protein] <=> 2-[(2R,5Z)-2-Carboxy-4-methylthiazol-5(2H)-ylidene]ethyl phosphate + Sulfur-carrier protein + 2 H2O (R10247, EC 2.8.1.10). Catalysed by thiazole synthase: YYY_00340.
5. 2-[(2R,5Z)-2-Carboxy-4-methylthiazol-5(2H)-ylidene]ethyl phosphate => 2-(2-Carboxy-4-methylthiazol-5-yl)ethyl phosphate. Reaction R09977. No gene is listed for this step.
6. New starting compound: Aminoimidazole ribotide => 4-Amino-2-methyl-5-(phosphooxymethyl)pyrimidine. Aminoimidazole ribotide + S-Adenosyl-L-methionine <=> 4-Amino-2-methyl-5-(phosphooxymethyl)pyrimidine + 5'-Deoxyadenosine + L-Methionine + Formate + CO (R03472, EC 4.1.99.17). Catalysed by phosphomethylpyrimidine synthase: YYY_02850.
7. 4-Amino-2-methyl-5-(phosphooxymethyl)pyrimidine => 4-Amino-5-hydroxymethyl-2-methylpyrimidine diphosphate. ATP + 4-Amino-2-methyl-5-(phosphooxymethyl)pyrimidine <=> ADP + 4-Amino-5-hydroxymethyl-2-methylpyrimidine diphosphate (R04509, EC 2.7.4.7). Catalysed by hydroxymethylpyrimidine/phosphomethylpyrimidine kinase: YYY_04575.
8. 4-Amino-5-hydroxymethyl-2-methylpyrimidine diphosphate + 2-(2-Carboxy-4-methylthiazol-5-yl)ethyl phosphate => Thiamin monophosphate. 4-Amino-5-hydroxymethyl-2-methylpyrimidine diphosphate + 2-(2-Carboxy-4-methylthiazol-5-yl)ethyl phosphate <=> Thiamin monophosphate + Diphosphate + CO2 (R10712, EC 2.5.1.3). Catalysed by thiamine-phosphate pyrophosphorylase: YYY_04415.
9. Thiamin monophosphate => Thiamin diphosphate. ATP + Thiamin monophosphate <=> ADP + Thiamin diphosphate (R00617, EC 2.7.4.16). Catalysed by thiamine-monophosphate kinase: YYY_03455.

## Reaction sequence 12 (genes listed for only part of it)
1. L-Aspartate => Iminoaspartate. Reaction R00481 or R07410 or R07407. No gene is listed for this step.
2. Iminoaspartate => Quinolinate. Quinolinate + 2 H2O + Orthophosphate <=> Iminoaspartate + Glycerone phosphate (R04292, EC 2.5.1.72). Catalysed by quinolinate synthase: YYY_00125.
3. Quinolinate => Nicotinate D-ribonucleotide. Nicotinate D-ribonucleotide + Diphosphate + CO2 <=> Quinolinate + 5-Phospho-alpha-D-ribose 1-diphosphate (R03348, EC 2.4.2.19). Catalysed by nicotinate-nucleotide pyrophosphorylase (carboxylating): YYY_00080.
4. Nicotinate D-ribonucleotide => Deamino-NAD+. ATP + Nicotinate D-ribonucleotide <=> Diphosphate + Deamino-NAD+ (R03005, EC 2.7.7.18). Catalysed by nicotinate-nucleotide adenylyltransferase: YYY_03680.
5. Deamino-NAD+ => NAD+. ATP + Deamino-NAD+ + Ammonia <=> AMP + Diphosphate + NAD+ (R00189, EC 6.3.1.5). Catalysed by NAD+ synthase: YYY_03935.

## Reaction sequence 13 (genes listed for only part of it)
1. Pantothenate => D-4'-Phosphopantothenate. ATP + Pantothenate <=> ADP + D-4'-Phosphopantothenate (R03018, EC 2.7.1.33). Catalysed by type III pantothenate kinase: YYY_04675.
2. D-4'-Phosphopantothenate => (R)-4'-Phosphopantothenoyl-L-cysteine. CTP + D-4'-Phosphopantothenate + L-Cysteine <=> CMP + Diphosphate + (R)-4'-Phosphopantothenoyl-L-cysteine (R04231, EC 6.3.2.5). Catalysed by phosphopantothenate---cysteine ligase (CTP): YYY_01190.
3. (R)-4'-Phosphopantothenoyl-L-cysteine => Pantetheine 4'-phosphate. Reaction R03269. No gene is listed for this step.
4. Pantetheine 4'-phosphate => Dephospho-CoA. ATP + Pantetheine 4'-phosphate <=> Diphosphate + Dephospho-CoA (R03035, EC 2.7.7.3). Catalysed by pantetheine-phosphate adenylyltransferase: YYY_03095.
5. Dephospho-CoA => CoA. ATP + Dephospho-CoA <=> ADP + CoA (R00130, EC 2.7.1.24). Catalysed by dephospho-CoA kinase: YYY_03650.

## Reaction sequence 14 (genes listed for only part of it)
1. Tetrahydrofolate => 5,10-Methylenetetrahydrofolate. 5,10-Methylenetetrahydrofolate + Glycine + H2O <=> Tetrahydrofolate + L-Serine (R00945, EC 2.1.2.1). Catalysed by glycine hydroxymethyltransferase: YYY_00755.
2. 5,10-Methylenetetrahydrofolate <=> 5,10-Methenyltetrahydrofolate. 5,10-Methylenetetrahydrofolate + NADP+ <=> 5,10-Methenyltetrahydrofolate + NADPH (R01220, EC 1.5.1.5). Catalysed by methylenetetrahydrofolate dehydrogenase (NADP+) / methenyltetrahydrofolate cyclohydrolase: YYY_00855.
3. 5,10-Methenyltetrahydrofolate <=> 10-Formyltetrahydrofolate. 5,10-Methenyltetrahydrofolate + H2O <=> 10-Formyltetrahydrofolate + H+ (R01655, EC 3.5.4.9). Catalysed by methylenetetrahydrofolate dehydrogenase (NADP+) / methenyltetrahydrofolate cyclohydrolase: YYY_00855.
4. 10-Formyltetrahydrofolate => Tetrahydrofolate. Reaction R00943. No gene is listed for this step.

## Further reactions
  Demethylmenaquinol => Menaquinol. Demethylmenaquinol + S-Adenosyl-L-methionine <=> Menaquinol + S-Adenosyl-L-homocysteine (R09736, EC 2.1.1.163). Catalysed by demethylmenaquinone methyltransferase / 2-methoxy-6-polyprenyl-1,4-benzoquinol methylase: YYY_04960.
  Coproporphyrin III => Fe-coproporphyrin III. Fe-coproporphyrin III + 2 H+ <=> Coproporphyrin III + Fe2+ (R11329, EC 4.99.1.9). Catalysed by protoporphyrin/coproporphyrin ferrochelatase: YYY_01265.
  Glycine => 5-Aminolevulinate. Succinyl-CoA + Glycine <=> 5-Aminolevulinate + CoA + CO2 (R00830, EC 2.3.1.37). Catalysed by 5-aminolevulinate synthase: YYY_05815.
  7,8-Dihydroneopterin => 6-(Hydroxymethyl)-7,8-dihydropterin. 7,8-Dihydroneopterin <=> Glycolaldehyde + 6-(Hydroxymethyl)-7,8-dihydropterin (R03504, EC 4.1.2.25). Catalysed by 7,8-dihydroneopterin aldolase/epimerase/oxygenase: YYY_02990.
  6-(Hydroxymethyl)-7,8-dihydropterin => Dihydropteroate. 6-(Hydroxymethyl)-7,8-dihydropterin + 4-Aminobenzoate <=> Dihydropteroate + H2O (R03066, EC 2.5.1.15). Catalysed by dihydropteroate synthase: YYY_01215.
  6-Hydroxymethyl-7,8-dihydropterin diphosphate => Dihydropteroate. 6-Hydroxymethyl-7,8-dihydropterin diphosphate + 4-Aminobenzoate <=> Diphosphate + Dihydropteroate (R03067, EC 2.5.1.15). Catalysed by dihydropteroate synthase: YYY_01215.
  Dihydropteroate => Dihydrofolate. ATP + Dihydropteroate + L-Glutamate <=> ADP + Orthophosphate + Dihydrofolate (R02237, EC 6.3.2.12, 6.3.2.17). Catalysed by dihydrofolate synthase / folylpolyglutamate synthase: YYY_03510.
  3-Amino-2-oxopropyl phosphate => Pyridoxine phosphate. 3-Amino-2-oxopropyl phosphate + 1-Deoxy-D-xylulose 5-phosphate <=> Pyridoxine phosphate + Orthophosphate + 2 H2O (R05838, EC 2.6.99.2). Catalysed by pyridoxine 5-phosphate synthase: YYY_03675.
  Pyridoxine phosphate => Pyridoxal phosphate. Pyridoxine phosphate + Oxygen <=> Hydrogen peroxide + Pyridoxal phosphate (R00278, EC 1.4.3.5). Catalysed by pyridoxamine 5'-phosphate oxidase: YYY_04650.
  8-Amino-7-(carboxyamino)nonanoate => Dethiobiotin. 8-Amino-7-(carboxyamino)nonanoate + ATP <=> Dethiobiotin + ADP + Orthophosphate (R12934, EC 6.3.3.3). Catalysed by dethiobiotin synthetase: YYY_05745.
  Heme => Heme O. Heme + H2O + trans,trans-Farnesyl diphosphate <=> Heme O + Diphosphate (R07411, EC 2.5.1.141). Catalysed by heme o synthase: YYY_05030.
  Heme O => Heme A. Heme O + H2O + 2 Acceptor <=> Heme A + 2 Reduced acceptor (R07412, EC 1.17.99.9). Catalysed by heme a synthase: YYY_00615.
  GTP => 7,8-Dihydroneopterin 3'-triphosphate. GTP + H2O <=> 7,8-Dihydroneopterin 3'-triphosphate + Formate (R00424, EC 3.5.4.16). Catalysed by GTP cyclohydrolase IA: YYY_03325, YYY_03775.
  4-Methyl-5-(2-phosphooxyethyl)thiazole + 4-Amino-5-hydroxymethyl-2-methylpyrimidine diphosphate => Thiamin monophosphate. 4-Amino-5-hydroxymethyl-2-methylpyrimidine diphosphate + 4-Methyl-5-(2-phosphooxyethyl)thiazole <=> Diphosphate + Thiamin monophosphate (R03223, EC 2.5.1.3). Catalysed by thiamine-phosphate pyrophosphorylase: YYY_04415.
  NAD+ => NADP+. ATP + NAD+ <=> ADP + NADP+ (R00104, EC 2.7.1.23). Catalysed by NAD+ kinase: YYY_00440.
  Tetrahydrofolate <=> THF-L-glutamate. ATP + Tetrahydrofolate + L-Glutamate <=> ADP + Orthophosphate + THF-L-glutamate (R00942, EC 6.3.2.17). Catalysed by dihydrofolate synthase / folylpolyglutamate synthase: YYY_03510.
  4-Amino-5-hydroxymethyl-2-methylpyrimidine => 4-Amino-2-methyl-5-(phosphooxymethyl)pyrimidine. ATP + 4-Amino-5-hydroxymethyl-2-methylpyrimidine <=> ADP + 4-Amino-2-methyl-5-(phosphooxymethyl)pyrimidine (R03471, EC 2.7.1.49). Catalysed by hydroxymethylpyrimidine/phosphomethylpyrimidine kinase: YYY_04575.
  Enzyme N6-(dihydrolipoyl)lysine <=> Enzyme N6-(lipoyl)lysine. Enzyme N6-(dihydrolipoyl)lysine + NAD+ <=> Enzyme N6-(lipoyl)lysine + NADH + H+ (R07618, EC 1.8.1.4). Catalysed by dihydrolipoyl dehydrogenase: YYY_00315, YYY_01935, YYY_04940.
  L-Methionine => S-Adenosyl-L-methionine. Orthophosphate + Diphosphate + S-Adenosyl-L-methionine <=> ATP + L-Methionine + H2O (R00177, EC 2.5.1.6). Catalysed by S-adenosylmethionine synthetase: YYY_00040, YYY_00280.
  L-Cysteine => [Enzyme]-S-sulfanylcysteine. [Enzyme]-cysteine + L-Cysteine <=> [Enzyme]-S-sulfanylcysteine + L-Alanine (R07460, EC 2.8.1.7). Catalysed by cysteine desulfurase: YYY_03185, YYY_03190.
  THF-polyglutamate <=> THF-polyglutamate. ATP + THF-polyglutamate(n) + L-Glutamate <=> ADP + Orthophosphate + THF-polyglutamate(n+1) (R04241, EC 6.3.2.17). Catalysed by dihydrofolate synthase / folylpolyglutamate synthase: YYY_03510.

## Other genes on the map
  YYY_01030: 2-amino-4-hydroxy-6-hydroxymethyldihydropteridine pyrophosphokinase [K00950; EC 2.7.6.3]

The pathway described above: Biosynthesis of cofactors - Anaplasma phagocytophilum Dog2
KEGG pathway apd01240
Class: Pathway map

## Modules complete in this genome
  Adenine ribonucleotide biosynthesis, IMP => ADP,ATP (M00049)
  Pyrimidine ribonucleotide biosynthesis, UMP => UDP/UTP,CDP/CTP (M00052)
  Glutathione biosynthesis, glutamate => glutathione (M00118)
  Biotin biosynthesis, pimeloyl-ACP/CoA => biotin (M00123)
  Lipoic acid biosynthesis, plants and bacteria, octanoyl-ACP => dihydrolipoyl-E2/H (M00881)
